One subsystem of iNX1344_original (zoey-rw/soil_microbe_GEMs), a genome-scale metabolic model of an organism or community that the file does not name: 24 reactions and 32 genes.

1. Rnxatu0512
   M03479 => M00079 + M00022 + M00527  (cytosol)
   Genes: Atu3766 Closed in the default model.

2. Molybdopterin adenylyltransferase
   M00079 + M00002 + M02884 => M00013 + M04336  (cytosol)
   Genes: Atu0631 Closed in the default model.

3. Rnxatu0520
   M00079 + M00057 + M02883 => M00001 + M02882  (cytosol)
   Genes: Atu1749 or Atu4426 or Atu2292

4. Cyclic pyranopterin monophosphate synthase
   M00001 + M00045 => M00013 + M04282  (cytosol)
   Genes: Atu1695 and Atu1698 Closed in the default model.

5. Molybdopterin synthase
   M04282 + M00069 + 2 M06571 => 5 M00079 + 2 M06570 + M02884  (cytosol)
   Genes: Atu1126 Closed in the default model.

6. Rnxatu0523
   M00079 + M00005 + M00398 => M00006 + M00100  (cytosol)
   Genes: Atu1214 or Atu1130

7. Rnxatu0519
   M00006 + M00268 => M00079 + M00005 + M00264  (cytosol)
   Genes: Atu4486

8. Rnxatu0528
   M00079 + M00020 + M02450 => M00002 + M01098  (cytosol)
   Genes: Atu1354

9. DHFS
   M00025 + M00002 + M00814 => M00079 + M00008 + M00009 + M00398  (cytosol)
   Genes: Atu0021 Closed in the default model.

10. 5,6,7,8-tetrahydrofolate:NAD+ oxidoreductase
   2 M00079 + 2 M00004 + M00474 => 2 M00003 + M00100  (cytosol)
   Genes: Atu2046 Closed in the default model.

11. Rnxatu0521
   M00003 + M00268 => M00079 + M00004 + M00264  (cytosol)
   Genes: Atu4486

12. MTHFR2
   2 M00079 + M00004 + M00142 => M00003 + M00417  (cytosol)
   Genes: Atu2123 or Atu1418 Closed in the default model.

13. GCALDD
   M00001 + M00003 + M00262 => 2 M00079 + M00004 + M00158  (cytosol)
   Genes: Atu0829 or Atu3403 or Atu4241 or Atu4247 or Atu4762 or Atu4849 or Atu5137 Closed in the default model.

14. Rnxatu0522
   M00262 + M01098 => M02461  (cytosol)
   Genes: Atu1353

15. Rnxatu0513
   M00001 + M00814 => M00527 + M01098  (cytosol)
   Genes: Atu1352

16. Rnxatu0525
   M00527 + M02450 => M00079 + M00013 + M00814  (cytosol)
   Genes: Atu1352 Closed in the default model.

17. Rnxatu0515
   3 M00001 + M00045 => M00079 + M00013 + M00057 + M01101  (cytosol)
   Genes: Atu0753 Closed in the default model.

18. Rnxatu0518
   3 M00001 + M02467 => 3 M00079 + 3 M00009 + M02461  (cytosol)
   Genes: Atu2707 or Atu1263 or Atu4412 Closed in the default model.

19. Rnxatu0526
   M00001 + M00045 => M02882  (cytosol)
   Genes: Atu1749 or Atu2292 or Atu4426 Closed in the default model.

20. Rnxatu0527
   M00001 + M00045 => M00079 + M00057 + M02467  (cytosol)
   Genes: Atu1749 or Atu4426 or Atu2292 Closed in the default model.

21. THFAT
   M00001 + M00422 => M00079 + M02053  (cytosol)
   Genes: Atu1164 Closed in the default model.

22. Rnxatu0514
   M02981 => M00001 + M02467  (cytosol)
   Genes: Atu1749 Closed in the default model.

23. Rnxatu0516
   M00025 + M03479 => M00063 + M00248  (cytosol)
   Genes: Atu1676 or Atu2289

24. Rnxatu0517
   M02981 => M02883  (cytosol)
   Genes: Atu1749

Subsystem: Folate biosynthesis